Cell Envelope Biosynthesis in an organism or community that the file does not name
Subsystem of BC01_69 (blhansen/GEM_method_review), a genome-scale metabolic model of an organism or community that the file does not name. It holds 4 reactions and 6 genes.
The model file names no subsystems; reactions are grouped by the subsystem or pathway that their identifiers have in BiGG, VMH, KEGG or MetaCyc, so a group may be only a fragment of its pathway.

- GDP(3-) + H+ + D-mannose 1-phosphate => GDP-alpha-D-mannose(2-) + phosphate in the cytoplasm. mannose-1-phosphate guanylyltransferase (GDP) (EC 2.7.7.22), encoded by HGNC:22923 or HGNC:22932.
- GDP-alpha-D-mannose(2-) => GDP-4-dehydro-6-deoxy-alpha-D-mannose(2-) + H2O in the cytoplasm. GDP-D-mannose dehydratase (EC 4.2.1.47), encoded by HGNC:4369.
- 2-acetamido-2-deoxy-D-glucopyranose 1-phosphate + H+ + UTP(4-) => diphosphate(3-) + UDP-N-acetyl-alpha-D-glucosamine(2-) in the cytoplasm. UDP-N-acetylglucosamine diphosphorylase (EC 2.7.7.23), encoded by HGNC:12457 or HGNC:28082.
- H2O + 2 NAD(1-) + UDP-D-glucose(2-) => 3 H+ + 2 NADH(2-) + UDP-alpha-D-glucuronate(3-) in the cytoplasm. UDPglucose 6-dehydrogenase (EC 1.1.1.22), encoded by HGNC:12525.